One subsystem of AGORA2 Blautia gnavus ERR1203926, a genome-scale metabolic model of Blautia gnavus ERR1203926, version 2.01: 7 reactions and 5 genes.

1. L,L-diaminopimelate aminotransferase, EC 2.6.1.83
   LL-2,6-Diaminoheptanedioate + 2-Oxoglutarate ⇌ L-glutamate + H2O + H+ + 2,3,4,5-Tetrahydrodipicolinate  (cytosol)
   Genes: ERR1203926.contigs.RAST.CDS.1195
   MetaNetX MNXR33992

2. diaminopimelate epimerase, EC 5.1.1.7
   LL-2,6-Diaminoheptanedioate ⇌ meso-2,6-Diaminoheptanedioate  (cytosol)
   Genes: ERR1203926.contigs.RAST.CDS.1691 or ERR1203926.contigs.RAST.CDS.1042
   MetaNetX MNXR1432

3. diaminopimelate decarboxylase, EC 4.1.1.20
   meso-2,6-Diaminoheptanedioate + H+ → CO2 + L-lysine  (cytosol)
   Genes: ERR1203926.contigs.RAST.CDS.754
   MetaNetX MNXR1430

4. lysine decarboxylase, EC 4.1.1.18
   H+ + L-lysine → 1,5-Diaminopentane + CO2  (cytosol)
   Genes: ERR1203926.contigs.RAST.CDS.697
   MetaNetX MNXR3346

5. dihydrodipicolinate synthase, EC 4.3.3.7
   L-Aspartate 4-semialdehyde + Pyruvate → 2,3-Dihydrodipicolinate + 2 H2O + H+  (cytosol)
   MetaNetX MNXR1557

6. dihydrodipicolinate reductase (NADPH), EC 1.3.1.26
   2,3-Dihydrodipicolinate + H+ + NADPH → NADP+ + 2,3,4,5-Tetrahydrodipicolinate  (cytosol)
   MetaNetX MNXR1556

7. L-2-Amino-6-oxopimelate conversion to 2,3,4,5-Tetrahydrodipicolinate (spontaneous)
   L-2-Amino-6-oxopimelate → H2O + H+ + 2,3,4,5-Tetrahydrodipicolinate  (cytosol)
   MetaNetX MNXR15641

Subsystem: Lysine metabolism